One subsystem of 1352356.3 (emmamglass/PATHGENN), a genome-scale metabolic model of Helicobacter pylori SouthAfrica20: 8 reactions and 6 genes.
The model file names no subsystems; reactions are grouped by the subsystem or pathway that their identifiers have in BiGG, VMH, KEGG or MetaCyc, so a group may be only a fragment of its pathway.
Identifiers like hpys:HPSA20_0852 are KEGG genes, often of other species, which seem to stand in for this genome's matching genes.

1. 3,4-Dihydroxy-2-butanone 4-phosphate synthase, EC 4.1.99.12
   D-Ribulose5-phosphate -> Formate + 3-4-dihydroxy-2-butanone4-phosphate + H+  (cytosol)
   Genes: hpys:HPSA20_0852

2. 5-amino-6-(D-ribitylamino)uracil butanedionetransferase, EC 2.5.1.78
   4--1-D-Ribitylamino-5-aminouracil + 3-4-dihydroxy-2-butanone4-phosphate -> 6-7-Dimethyl-8--1-D-ribityllumazine + 2 H2O + Phosphate + H+  (cytosol)
   Genes: hpys:HPSA20_0002

3. 6,7-Dimethyl-8-(1-D-ribityl)lumazine:6,7-dimethyl-8-(1-D-ribityl), EC 2.5.1.9
   H+ + 2 6-7-Dimethyl-8--1-D-ribityllumazine -> Riboflavin + 4--1-D-Ribitylamino-5-aminouracil  (cytosol)
   Genes: hpys:HPSA20_1730

4. ATP:riboflavin 5'-phosphotransferase, EC 2.7.1.26
   ATP + Riboflavin <-> ADP + FMN  (cytosol)
   Genes: hpys:HPSA20_0398

5. ATP:FMN adenylyltransferase, EC 2.7.7.2
   ATP + FMN -> PPi + FAD  (cytosol)
   Genes: hpys:HPSA20_0398

6. GTP 7,8-8,9-dihydrolase (diphosphate-forming), EC 3.5.4.25
   3 H2O + GTP -> 2,5-Diamino-6-(5'-phosphoribosylamino)-4-pyrimidineone + PPi + Formate + 3 H+  (cytosol)
   Genes: hpys:HPSA20_0852 or hpys:HPSA20_0848

7. 2,5-Diamino-6-hydroxy-4-(5-phosphoribosylamino)-pyrimidine 2-aminohydrolase, EC 3.5.4.26
   H2O + H+ + 2,5-Diamino-6-(5'-phosphoribosylamino)-4-pyrimidineone -> 5-Amino-6--5-phosphoribosylaminouracil + NH3  (cytosol)
   Genes: hpys:HPSA20_1571

8. 5-Amino-6-(5-Phosphoribitylamino)Uracil:Nadp+ 1'-Oxidoreductase, EC 1.1.1.193
   5-Amino-6--5-phosphoribitylaminouracil + NADP <-> NADPH + H+ + 5-Amino-6--5-phosphoribosylaminouracil  (cytosol)
   Genes: hpys:HPSA20_1571

Genes: hpys:HPSA20_0852, hpys:HPSA20_0848, hpys:HPSA20_0002, hpys:HPSA20_1730, hpys:HPSA20_1571, hpys:HPSA20_0398

Subsystem: Riboflavin metabolism